One subsystem of model_Tgondii (BioSystemsUM/merlinv4_paper), a genome-scale metabolic model of Toxoplasma gondii ME49: 7 reactions and 6 genes.

1. Glutaconyl-1-CoA <=> Crotonoyl-CoA + CO2, EC 1.3.8.6, 7.2.4.5
   Glutaconyl-1-CoA ⇌ Crotonoyl-CoA + CO2  (inside)
   Genes: TGME49_231900

2. Glutaryl-CoA + Electron-transferring flavoprotein <=> Crotonoyl-CoA + Reduced electron-transferring flavoprotein + CO2, EC 1.3.8.6
   Electron-transferring flavoprotein + Glutaryl-CoA ⇌ Crotonoyl-CoA + Reduced electron-transferring flavoprotein + CO2  (inside)
   Genes: TGME49_231900

3. (S)-3-Hydroxybutanoyl-CoA <=> Crotonoyl-CoA + H2O, EC 4.2.1.17
   (S)-3-Hydroxybutanoyl-CoA ⇌ H2O + Crotonoyl-CoA  (inside)
   Genes: TGME49_242390 or TGME49_317705

4. (S)-3-Hydroxybutanoyl-CoA + NADP+ <=> Acetoacetyl-CoA + NADPH + H+, EC 1.1.1.157
   NADP+ + (S)-3-Hydroxybutanoyl-CoA ⇌ H+ + Acetoacetyl-CoA + NADPH  (inside)
   Genes: TGME49_232090

5. 2 Acetyl-CoA <=> CoA + Acetoacetyl-CoA, EC 2.3.1.9, 2.3.1.16
   2 Acetyl-CoA ⇌ Acetoacetyl-CoA + CoA  (inside)
   Genes: TGME49_273740 or TGME49_301120

6. 3-Oxopimeloyl-CoA + CoA <=> Glutaryl-CoA + Acetyl-CoA, EC 2.3.1.16
   3-Oxopimeloyl-CoA + CoA ⇌ Glutaryl-CoA + Acetyl-CoA  (inside)
   Genes: TGME49_273740

7. Succinyl-CoA + Acetyl-CoA <=> CoA + 3-Oxoadipyl-CoA, EC 2.3.1.174, 2.3.1.16
   Succinyl-CoA + Acetyl-CoA ⇌ 3-Oxoadipyl-CoA + CoA  (inside)
   Genes: TGME49_273740

Subsystem: Benzoate degradation